One subsystem of SRR9205655.asm1 (Gibbons-Lab/2021_microbiome_course_data), a genome-scale metabolic model of an organism or community that the file does not name: 3 reactions and 4 genes.
The model file names no subsystems; reactions are grouped by the subsystem or pathway that their identifiers have in BiGG, VMH, KEGG or MetaCyc, so a group may be only a fragment of its pathway.

1. Dihydrofolate reductase (NAD+), EC 1.5.1.3
   7,8-Dihydrofolate + H+ + Nicotinamide adenine dinucleotide - reduced => Nicotinamide adenine dinucleotide + 5,6,7,8-Tetrahydrofolate  (cytosol)
   Genes: k141_118_214

2. Glycine cleavage complex, EC 2.1.2.10
   S Aminomethyldihydrolipoylprotein CH6NS2X + 5,6,7,8-Tetrahydrofolate => Dihydrolipolprotein H2S2X + 5,10-Methylenetetrahydrofolate + Ammonium  (cytosol)
   Genes: k141_119_6 or (k141_119_6 and k141_16_4)

3. FGFT_1
   N1-(5-Phospho-D-ribosyl)glycinamide + H2O + 5,10-Methenyltetrahydrofolate => N2-Formyl-N1-(5-phospho-D-ribosyl)glycinamide + 2 H+ + 5,6,7,8-Tetrahydrofolate  (cytosol)
   Genes: k141_121_58

Genes: k141_118_214, k141_121_58, k141_119_6, k141_16_4

Subsystem: One carbon pool by folate